Lactobacillus plantarum strain Lp510 (Tjmoutinho/Lactobacillus): beta-Alanine metabolism
Organism: Lactiplantibacillus plantarum
3 reactions and 3 genes.
The model file names no subsystems; reactions are grouped by the subsystem or pathway that their identifiers have in BiGG, VMH, KEGG or MetaCyc, so a group may be only a fragment of its pathway.

reaction | equation | compartment | EC | gene rule | PMID
rxn00658_c: N-Acetyl-beta-alanine amidohydrolase | H2O + N-Acetyl-beta-alanine ⇌ Acetate + beta-Alanine | cytosol | 3.5.1.21 | 1590_._587_._peg_._3117 | -
rxn02182_c: beta-alanyl-CoA ammonia-lyase (acryloyl-CoA-forming) | beta-Alanyl-CoA ⇌ NH3 + Acrylyl-CoA | cytosol | 4.3.1.6 | 1590_._587_._peg_._3322 | -
rxn00346_c: L-aspartate 1-carboxy-lyase (beta-alanine-forming) | L-Aspartate + H+ → CO2 + beta-Alanine | cytosol | 4.1.1.11, 4.1.1.15 | 1590_._587_._peg_._2442 | -